Transport in Saccharomyces cerevisiae S288C (part 18 of 40)
Subsystem of modelSCE_PHO (edkerk/pcSecYeastSpecies), a genome-scale metabolic model of Saccharomyces cerevisiae S288C. It holds 9745 reactions and 290 genes.
The model file names no subsystems; reactions are grouped by the subsystem or pathway that their identifiers have in BiGG, VMH, KEGG or MetaCyc, so a group may be only a fragment of its pathway.

4379. r_1038_2_complex_formation
   YLR043C_folding [Golgi membrane] + 2 YDR353W_folding [cytoplasm] -> r_1038_2_complex [cytoplasm]

4380. Importing YDR354W into n
   YDR354W_peptide [cytoplasm] -> YDR354W_peptide [nucleus]

4381. export YDR354W subunit from n
   YDR354W_subunit [nucleus] -> YDR354W_subunit [cytoplasm]

4382. YDR367W Signal peptidase
   H2O [cytoplasm] + YDR367W_translocate_3 [cytoplasm] -> YDR367W [endoplasmic reticulum] + YDR367W_sp [endoplasmic reticulum]

4383. YDR367W_export sp to cytosol
   YDR367W_sp [endoplasmic reticulum] -> YDR367W_sp [cytoplasm]

4384. YDR367W_Survaliancecplx formation of misfoled protein_Yos9p_Hrd1p_Hrd3p
   8 Ubiquitin_for_Transfer [cytoplasm] + YDR367W_misf_G5 [endoplasmic reticulum] -> 8 Ubiquitin [cytoplasm] + YDR367W_misf_G6 [cytoplasm]

4385. YDR367W_COPII_common_ERGLA_Sec12p_Sar1p_Sec23p_Sec24p_Erv29p COPII formation
   YDR367W_COP_coated [endoplasmic reticulum] -> YDR367W_COP_coated [cytoplasm]

4386. YDR367W_COPII_common_ERGLA_Ypt1p_Uso1p_bug1p_Bet3p_Bet5p_Trs20p_Trs23p_Trs31p_Trs33p COPII fusion
   H2O [cytoplasm] + GTP [cytoplasm] + YDR367W_COP_coated [cytoplasm] -> H+ [cytoplasm] + phosphate [cytoplasm] + GDP [cytoplasm] + YDR367W [Golgi]

4387. YDR367W mature transportFromGolgiToOthercompartment
   YDR367W_mature [Golgi] -> YDR367W_folding [Golgi membrane]

4388. r_3428_complex_formation
   YDR367W_folding [Golgi membrane] + YKL004W_folding [Golgi] -> r_3428_complex [cytoplasm]

4389. r_3429_complex_formation
   YDR367W_folding [Golgi membrane] + YKL004W_folding [Golgi] -> r_3429_complex [cytoplasm]

4390. r_3430_complex_formation
   YDR367W_folding [Golgi membrane] + YKL004W_folding [Golgi] -> r_3430_complex [cytoplasm]

4391. r_3431_complex_formation
   YDR367W_folding [Golgi membrane] + YKL004W_folding [Golgi] -> r_3431_complex [cytoplasm]

4392. r_3432_complex_formation
   YDR367W_folding [Golgi membrane] + YKL004W_folding [Golgi] -> r_3432_complex [cytoplasm]

4393. r_3433_complex_formation
   YDR367W_folding [Golgi membrane] + YKL004W_folding [Golgi] -> r_3433_complex [cytoplasm]

4394. r_3434_complex_formation
   YDR367W_folding [Golgi membrane] + YKL004W_folding [Golgi] -> r_3434_complex [cytoplasm]

4395. r_3435_complex_formation
   YDR367W_folding [Golgi membrane] + YKL004W_folding [Golgi] -> r_3435_complex [cytoplasm]

4396. r_3436_complex_formation
   YDR367W_folding [Golgi membrane] + YKL004W_folding [Golgi] -> r_3436_complex [cytoplasm]

4397. r_3437_complex_formation
   YDR367W_folding [Golgi membrane] + YKL004W_folding [Golgi] -> r_3437_complex [cytoplasm]

4398. r_3438_complex_formation
   YDR367W_folding [Golgi membrane] + YKL004W_folding [Golgi] -> r_3438_complex [cytoplasm]

4399. r_3439_complex_formation
   YDR367W_folding [Golgi membrane] + YKL004W_folding [Golgi] -> r_3439_complex [cytoplasm]

4400. r_3440_complex_formation
   YDR367W_folding [Golgi membrane] + YKL004W_folding [Golgi] -> r_3440_complex [cytoplasm]

4401. r_3441_complex_formation
   YDR367W_folding [Golgi membrane] + YKL004W_folding [Golgi] -> r_3441_complex [cytoplasm]

4402. r_3442_complex_formation
   YDR367W_folding [Golgi membrane] + YKL004W_folding [Golgi] -> r_3442_complex [cytoplasm]

4403. r_3443_complex_formation
   YDR367W_folding [Golgi membrane] + YKL004W_folding [Golgi] -> r_3443_complex [cytoplasm]

4404. r_3444_complex_formation
   YDR367W_folding [Golgi membrane] + YKL004W_folding [Golgi] -> r_3444_complex [cytoplasm]

4405. r_3445_complex_formation
   YDR367W_folding [Golgi membrane] + YKL004W_folding [Golgi] -> r_3445_complex [cytoplasm]

4406. r_3446_complex_formation
   YDR367W_folding [Golgi membrane] + YKL004W_folding [Golgi] -> r_3446_complex [cytoplasm]

4407. r_3447_complex_formation
   YDR367W_folding [Golgi membrane] + YKL004W_folding [Golgi] -> r_3447_complex [cytoplasm]

4408. r_3448_complex_formation
   YDR367W_folding [Golgi membrane] + YKL004W_folding [Golgi] -> r_3448_complex [cytoplasm]

4409. r_3449_complex_formation
   YDR367W_folding [Golgi membrane] + YKL004W_folding [Golgi] -> r_3449_complex [cytoplasm]

4410. r_3450_complex_formation
   YDR367W_folding [Golgi membrane] + YKL004W_folding [Golgi] -> r_3450_complex [cytoplasm]

4411. r_3451_complex_formation
   YDR367W_folding [Golgi membrane] + YKL004W_folding [Golgi] -> r_3451_complex [cytoplasm]

4412. r_3452_complex_formation
   YDR367W_folding [Golgi membrane] + YKL004W_folding [Golgi] -> r_3452_complex [cytoplasm]

4413. r_3453_complex_formation
   YDR367W_folding [Golgi membrane] + YKL004W_folding [Golgi] -> r_3453_complex [cytoplasm]

4414. r_3454_complex_formation
   YDR367W_folding [Golgi membrane] + YKL004W_folding [Golgi] -> r_3454_complex [cytoplasm]

4415. r_3455_complex_formation
   YDR367W_folding [Golgi membrane] + YKL004W_folding [Golgi] -> r_3455_complex [cytoplasm]

4416. r_3456_complex_formation
   YDR367W_folding [Golgi membrane] + YKL004W_folding [Golgi] -> r_3456_complex [cytoplasm]

4417. r_3457_complex_formation
   YDR367W_folding [Golgi membrane] + YKL004W_folding [Golgi] -> r_3457_complex [cytoplasm]

4418. r_3458_complex_formation
   YDR367W_folding [Golgi membrane] + YKL004W_folding [Golgi] -> r_3458_complex [cytoplasm]

4419. r_3459_complex_formation
   YDR367W_folding [Golgi membrane] + YKL004W_folding [Golgi] -> r_3459_complex [cytoplasm]

4420. r_3460_complex_formation
   YDR367W_folding [Golgi membrane] + YKL004W_folding [Golgi] -> r_3460_complex [cytoplasm]

4421. r_3461_complex_formation
   YDR367W_folding [Golgi membrane] + YKL004W_folding [Golgi] -> r_3461_complex [cytoplasm]

4422. r_3462_complex_formation
   YDR367W_folding [Golgi membrane] + YKL004W_folding [Golgi] -> r_3462_complex [cytoplasm]

4423. r_3463_complex_formation
   YDR367W_folding [Golgi membrane] + YKL004W_folding [Golgi] -> r_3463_complex [cytoplasm]

4424. r_3464_complex_formation
   YDR367W_folding [Golgi membrane] + YKL004W_folding [Golgi] -> r_3464_complex [cytoplasm]

4425. r_3465_complex_formation
   YDR367W_folding [Golgi membrane] + YKL004W_folding [Golgi] -> r_3465_complex [cytoplasm]

4426. r_3466_complex_formation
   YDR367W_folding [Golgi membrane] + YKL004W_folding [Golgi] -> r_3466_complex [cytoplasm]

4427. r_3467_complex_formation
   YDR367W_folding [Golgi membrane] + YKL004W_folding [Golgi] -> r_3467_complex [cytoplasm]

4428. r_3468_complex_formation
   YDR367W_folding [Golgi membrane] + YKL004W_folding [Golgi] -> r_3468_complex [cytoplasm]

4429. r_3469_complex_formation
   YDR367W_folding [Golgi membrane] + YKL004W_folding [Golgi] -> r_3469_complex [cytoplasm]

4430. r_3470_complex_formation
   YDR367W_folding [Golgi membrane] + YKL004W_folding [Golgi] -> r_3470_complex [cytoplasm]

4431. r_3471_complex_formation
   YDR367W_folding [Golgi membrane] + YKL004W_folding [Golgi] -> r_3471_complex [cytoplasm]

4432. r_3472_complex_formation
   YDR367W_folding [Golgi membrane] + YKL004W_folding [Golgi] -> r_3472_complex [cytoplasm]

4433. r_3473_complex_formation
   YDR367W_folding [Golgi membrane] + YKL004W_folding [Golgi] -> r_3473_complex [cytoplasm]

4434. r_3474_complex_formation
   YDR367W_folding [Golgi membrane] + YKL004W_folding [Golgi] -> r_3474_complex [cytoplasm]

4435. r_3475_complex_formation
   YDR367W_folding [Golgi membrane] + YKL004W_folding [Golgi] -> r_3475_complex [cytoplasm]

4436. r_3476_complex_formation
   YDR367W_folding [Golgi membrane] + YKL004W_folding [Golgi] -> r_3476_complex [cytoplasm]

4437. r_3477_complex_formation
   YDR367W_folding [Golgi membrane] + YKL004W_folding [Golgi] -> r_3477_complex [cytoplasm]

4438. YDR371W Signal peptidase
   H2O [cytoplasm] + YDR371W_translocate_3 [cytoplasm] -> YDR371W [endoplasmic reticulum] + YDR371W_sp [endoplasmic reticulum]

4439. YDR371W_export sp to cytosol
   YDR371W_sp [endoplasmic reticulum] -> YDR371W_sp [cytoplasm]

4440. YDR371W_M9_Survaliancecplx formation of misfoled protein_Yos9p_Hrd1p_Hrd3p
   8 Ubiquitin_for_Transfer [cytoplasm] + YDR371W_M9_misf_G5 [endoplasmic reticulum] -> 8 Ubiquitin [cytoplasm] + YDR371W_M9_misf_G6 [cytoplasm]

4441. YDR371W M9 ERAD sec Dsk2p Rad23p Png1p Uba1p complex
   YDR371W_M9_misf_G6 [cytoplasm] -> 8 N-acetyl-alpha-D-glucosamine 1-phosphate [cytoplasm] + 28 D-mannose [endoplasmic reticulum] + YDR371W_misfolding [cytoplasm]

4442. YDR371W_M8_COPII_common_ERGLA_Sec12p_Sar1p_Sec23p_Sec24p_Erv29p COPII formation
   YDR371W_M8_COP_coated [endoplasmic reticulum] -> YDR371W_M8_COP_coated [cytoplasm]

4443. YDR371W_M8_COPII_common_ERGLA_Ypt1p_Uso1p_bug1p_Bet3p_Bet5p_Trs20p_Trs23p_Trs31p_Trs33p COPII fusion
   H2O [cytoplasm] + GTP [cytoplasm] + YDR371W_M8_COP_coated [cytoplasm] -> H+ [cytoplasm] + phosphate [cytoplasm] + GDP [cytoplasm] + YDR371W_M8 [Golgi]

4444. YDR371W M8 GNG G4 mature HDSVI Arf1p Pep12p Swa2p Chc1p Clc1p Apl4p Apl2p Apm1p Aps1p
   H2O [cytoplasm] + GTP [cytoplasm] + YDR371W_M8_GNG_G4_mature [Golgi] -> H+ [cytoplasm] + phosphate [cytoplasm] + GDP [cytoplasm] + YDR371W_M8_GNG_G4_mature [cell envelope]

4445. YDR371W M8 GNG G4 mature HDSVII Vps1p Chc1p Clc1p
   H2O [cytoplasm] + GTP [cytoplasm] + YDR371W_M8_GNG_G4_mature [cell envelope] -> H+ [cytoplasm] + phosphate [cytoplasm] + GDP [cytoplasm] + YDR371W_folding [extracellular]

4446. r_4331_1_fwd_complex_formation
   YDR371W_folding [extracellular] -> r_4331_1_fwd_complex [cytoplasm]

4447. r_4331_1_rvs_complex_formation
   YDR371W_folding [extracellular] -> r_4331_1_rvs_complex [cytoplasm]

4448. YDR373W_Post_translation_PSTA_sec_BIP_NEFS_complex
   5 H2O [cytoplasm] + 5 ATP [cytoplasm] + YDR373W_translocate_3 [cytoplasm] -> 5 H+ [cytoplasm] + 5 phosphate [cytoplasm] + 5 ADP [cytoplasm] + YDR373W [endoplasmic reticulum]

4449. YDR373W_Survaliancecplx formation of misfoled protein_Yos9p_Hrd1p_Hrd3p
   8 Ubiquitin_for_Transfer [cytoplasm] + YDR373W_misf_G5 [endoplasmic reticulum] -> 8 Ubiquitin [cytoplasm] + YDR373W_misf_G6 [cytoplasm]

4450. YDR373W_COPII_common_ERGLA_Sec12p_Sar1p_Sec23p_Sec24p_Erv29p COPII formation
   YDR373W_COP_coated [endoplasmic reticulum] -> YDR373W_COP_coated [cytoplasm]

4451. YDR373W_COPII_common_ERGLA_Ypt1p_Uso1p_bug1p_Bet3p_Bet5p_Trs20p_Trs23p_Trs31p_Trs33p COPII fusion
   H2O [cytoplasm] + GTP [cytoplasm] + YDR373W_COP_coated [cytoplasm] -> H+ [cytoplasm] + phosphate [cytoplasm] + GDP [cytoplasm] + YDR373W [Golgi]

4452. YDR373W mature LDSV Arf1p Sec3p Sec5p Sec6p Sec8p Sec10p Sec15p Exo70p Exo84p Sec4p Chc1p Clc1p
   H2O [cytoplasm] + GTP [cytoplasm] + YDR373W_mature [Golgi] -> H+ [cytoplasm] + phosphate [cytoplasm] + GDP [cytoplasm] + YDR373W_folding [cell envelope]

4453. r_2836_complex_formation
   YDR373W_folding [cell envelope] + YNL267W_folding [nucleus] -> r_2836_complex [cytoplasm]

4454. r_2837_complex_formation
   YDR373W_folding [cell envelope] + YNL267W_folding [nucleus] -> r_2837_complex [cytoplasm]

4455. r_2838_complex_formation
   YDR373W_folding [cell envelope] + YNL267W_folding [nucleus] -> r_2838_complex [cytoplasm]

4456. r_2839_complex_formation
   YDR373W_folding [cell envelope] + YNL267W_folding [nucleus] -> r_2839_complex [cytoplasm]

4457. r_2840_complex_formation
   YDR373W_folding [cell envelope] + YNL267W_folding [nucleus] -> r_2840_complex [cytoplasm]

4458. r_2841_complex_formation
   YDR373W_folding [cell envelope] + YNL267W_folding [nucleus] -> r_2841_complex [cytoplasm]

4459. r_2842_complex_formation
   YDR373W_folding [cell envelope] + YNL267W_folding [nucleus] -> r_2842_complex [cytoplasm]

4460. r_2843_complex_formation
   YDR373W_folding [cell envelope] + YNL267W_folding [nucleus] -> r_2843_complex [cytoplasm]

4461. Importing YDR376W into m
   YDR376W_peptide [cytoplasm] -> YDR376W_peptide [mitochondrion]

4462. export YDR376W subunit from m
   YDR376W_subunit [mitochondrion] -> YDR376W_subunit [cytoplasm]

4463. Importing YDR377W into m
   YDR377W_peptide [cytoplasm] -> YDR377W_peptide [mitochondrion]

4464. export YDR377W subunit from m
   YDR377W_subunit [mitochondrion] -> YDR377W_subunit [cytoplasm]

4465. YDR384C_Post_translation_PSTA_sec_BIP_NEFS_complex
   7 H2O [cytoplasm] + 7 ATP [cytoplasm] + YDR384C_translocate_3 [cytoplasm] -> 7 H+ [cytoplasm] + 7 phosphate [cytoplasm] + 7 ADP [cytoplasm] + YDR384C [endoplasmic reticulum]

4466. YDR384C_Survaliancecplx formation of misfoled protein_Yos9p_Hrd1p_Hrd3p
   8 Ubiquitin_for_Transfer [cytoplasm] + YDR384C_misf_G5 [endoplasmic reticulum] -> 8 Ubiquitin [cytoplasm] + YDR384C_misf_G6 [cytoplasm]

4467. YDR384C_COPII_common_ERGLA_Sec12p_Sar1p_Sec23p_Sec24p_Erv29p COPII formation
   YDR384C_COP_coated [endoplasmic reticulum] -> YDR384C_COP_coated [cytoplasm]

4468. YDR384C_COPII_common_ERGLA_Ypt1p_Uso1p_bug1p_Bet3p_Bet5p_Trs20p_Trs23p_Trs31p_Trs33p COPII fusion
   H2O [cytoplasm] + GTP [cytoplasm] + YDR384C_COP_coated [cytoplasm] -> H+ [cytoplasm] + phosphate [cytoplasm] + GDP [cytoplasm] + YDR384C [Golgi]

4469. YDR384C mature LDSV Arf1p Sec3p Sec5p Sec6p Sec8p Sec10p Sec15p Exo70p Exo84p Sec4p Chc1p Clc1p
   H2O [cytoplasm] + GTP [cytoplasm] + YDR384C_mature [Golgi] -> H+ [cytoplasm] + phosphate [cytoplasm] + GDP [cytoplasm] + YDR384C_folding [cell envelope]

4470. r_1115_1_fwd_complex_formation
   YDR384C_folding [cell envelope] -> r_1115_1_fwd_complex [cytoplasm]

4471. r_1115_1_rvs_complex_formation
   YDR384C_folding [cell envelope] -> r_1115_1_rvs_complex [cytoplasm]

4472. YDR387C_Post_translation_PSTA_sec_BIP_NEFS_complex
   14 H2O [cytoplasm] + 14 ATP [cytoplasm] + YDR387C_translocate_3 [cytoplasm] -> 14 H+ [cytoplasm] + 14 phosphate [cytoplasm] + 14 ADP [cytoplasm] + YDR387C [endoplasmic reticulum]

4473. YDR387C_Survaliancecplx formation of misfoled protein_Yos9p_Hrd1p_Hrd3p
   8 Ubiquitin_for_Transfer [cytoplasm] + YDR387C_misf_G5 [endoplasmic reticulum] -> 8 Ubiquitin [cytoplasm] + YDR387C_misf_G6 [cytoplasm]

4474. YDR387C_COPII_common_ERGLA_Sec12p_Sar1p_Sec23p_Sec24p_Erv29p COPII formation
   YDR387C_COP_coated [endoplasmic reticulum] -> YDR387C_COP_coated [cytoplasm]

4475. YDR387C_COPII_common_ERGLA_Ypt1p_Uso1p_bug1p_Bet3p_Bet5p_Trs20p_Trs23p_Trs31p_Trs33p COPII fusion
   H2O [cytoplasm] + GTP [cytoplasm] + YDR387C_COP_coated [cytoplasm] -> H+ [cytoplasm] + phosphate [cytoplasm] + GDP [cytoplasm] + YDR387C [Golgi]

4476. YDR387C mature LDSV Arf1p Sec3p Sec5p Sec6p Sec8p Sec10p Sec15p Exo70p Exo84p Sec4p Chc1p Clc1p
   H2O [cytoplasm] + GTP [cytoplasm] + YDR387C_mature [Golgi] -> H+ [cytoplasm] + phosphate [cytoplasm] + GDP [cytoplasm] + YDR387C_folding [cell envelope]

4477. r_1166_20_complex_formation
   YDR387C_folding [cell envelope] -> r_1166_20_complex [cytoplasm]

4478. Importing YDR408C into n
   YDR408C_peptide [cytoplasm] -> YDR408C_peptide [nucleus]

4479. export YDR408C subunit from n
   YDR408C_subunit [nucleus] -> YDR408C_subunit [cytoplasm]

4480. YDR437W Signal peptidase
   H2O [cytoplasm] + YDR437W_translocate_3 [cytoplasm] -> YDR437W [endoplasmic reticulum] + YDR437W_sp [endoplasmic reticulum]

4481. YDR437W_export sp to cytosol
   YDR437W_sp [endoplasmic reticulum] -> YDR437W_sp [cytoplasm]

4482. YDR437W_GPI_removes the acyl chain from the inositol_Bst1p
   YDR437W_GPI_G1 [endoplasmic reticulum] -> palmitate [endoplasmic reticulum membrane] + YDR437W_GPI_G2 [endoplasmic reticulum]

4483. YDR437W GPI G6 ERADM sec Sbh1p Sss1p Ssh1p Cdc48p Ubx2p Ufd1p Npl4p complex
   8 Ubiquitin_for_Transfer [cytoplasm] + YDR437W_GPI_G6_misf_G5 [endoplasmic reticulum] -> 8 Ubiquitin [cytoplasm] + YDR437W_GPI_G6_misf_G6 [cytoplasm]

4484. YDR437W_GPI_G6_COPII_GPI_ERGLB_Sec13p_Sec31p_Sec16p_Sed4p_Sec5p_Sec17p COPII formation
   YDR437W_GPI_G6_GPI_G1_COP [endoplasmic reticulum] -> YDR437W_GPI_G6_GPI_G2_COP [cytoplasm]

4485. YDR437W_GPI_G6_COPII_GPI_ERGLB_Ypt1p_Uso1p_bug1p_Bet3p_Bet5p_Trs20p_Trs23p_Trs31p_Trs33p COPII fusion
   H2O [cytoplasm] + GTP [cytoplasm] + YDR437W_GPI_G6_GPI_G2_COP [cytoplasm] -> H+ [cytoplasm] + phosphate [cytoplasm] + GDP [cytoplasm] + YDR437W_GPI_G6 [Golgi]

4486. YDR437W GPI G6 mature GLER COPI formation Arf1p Gea1p Gea2p Rer1p Erd2p Cop1p Sec26p Sec27p Sec21p Ret2p Sec28p Ret3p
   2 H2O [cytoplasm] + 2 GTP [cytoplasm] + YDR437W_GPI_G6_mature [Golgi] -> 2 H+ [cytoplasm] + 2 phosphate [cytoplasm] + 2 GDP [cytoplasm] + YDR437W_GPI_G6_mature_COPI_G1 [cytoplasm]

4487. YDR437W GPI G6 mature GLER COPI uncoating and fission Rer1p Ret2p Cop1p Sec27p Sec21p Bet1p
   YDR437W_GPI_G6_mature_COPI_G1 [cytoplasm] -> YDR437W_mature [endoplasmic reticulum]

4488. YDR437W_GPI_G6_mature_GLER3_final demand
   YDR437W_mature [endoplasmic reticulum] -> YDR437W_folding [endoplasmic reticulum membrane]

4489. r_4234_fwd_complex_formation
   YDR437W_folding [endoplasmic reticulum membrane] + YGR216C_folding [cytoplasm] + YNL038W_folding [cytoplasm] + YPL076W_folding [cytoplasm] + YPL175W_folding [endoplasmic reticulum membrane] + YPL096C_A_folding [endoplasmic reticulum membrane] -> r_4234_fwd_complex [cytoplasm]

4490. r_4234_rvs_complex_formation
   YDR437W_folding [endoplasmic reticulum membrane] + YGR216C_folding [cytoplasm] + YNL038W_folding [cytoplasm] + YPL076W_folding [cytoplasm] + YPL175W_folding [endoplasmic reticulum membrane] + YPL096C_A_folding [endoplasmic reticulum membrane] -> r_4234_rvs_complex [cytoplasm]

4491. r_4701_complex_formation
   YDR437W_folding [endoplasmic reticulum membrane] + YGR216C_folding [cytoplasm] + YNL038W_folding [cytoplasm] + YPL076W_folding [cytoplasm] + YPL175W_folding [endoplasmic reticulum membrane] + YPL096C_A_folding [endoplasmic reticulum membrane] -> r_4701_complex [cytoplasm]

4492. Importing YDR440W into n
   YDR440W_peptide [cytoplasm] -> YDR440W_peptide [nucleus]

4493. export YDR440W subunit from n
   YDR440W_subunit [nucleus] -> YDR440W_subunit [cytoplasm]

4494. YDR452W Signal peptidase
   H2O [cytoplasm] + YDR452W_translocate_3 [cytoplasm] -> YDR452W [endoplasmic reticulum] + YDR452W_sp [endoplasmic reticulum]

4495. YDR452W_export sp to cytosol
   YDR452W_sp [endoplasmic reticulum] -> YDR452W_sp [cytoplasm]

4496. YDR452W_M9_Survaliancecplx formation of misfoled protein_Yos9p_Hrd1p_Hrd3p
   8 Ubiquitin_for_Transfer [cytoplasm] + YDR452W_M9_misf_G5 [endoplasmic reticulum] -> 8 Ubiquitin [cytoplasm] + YDR452W_M9_misf_G6 [cytoplasm]

4497. YDR452W M9 ERAD sec Dsk2p Rad23p Png1p Uba1p complex
   YDR452W_M9_misf_G6 [cytoplasm] -> 6 N-acetyl-alpha-D-glucosamine 1-phosphate [cytoplasm] + 21 D-mannose [endoplasmic reticulum] + YDR452W_misfolding [cytoplasm]

4498. YDR452W_M8_COPII_common_ERGLA_Sec12p_Sar1p_Sec23p_Sec24p_Erv29p COPII formation
   YDR452W_M8_COP_coated [endoplasmic reticulum] -> YDR452W_M8_COP_coated [cytoplasm]

4499. YDR452W_M8_COPII_common_ERGLA_Ypt1p_Uso1p_bug1p_Bet3p_Bet5p_Trs20p_Trs23p_Trs31p_Trs33p COPII fusion
   H2O [cytoplasm] + GTP [cytoplasm] + YDR452W_M8_COP_coated [cytoplasm] -> H+ [cytoplasm] + phosphate [cytoplasm] + GDP [cytoplasm] + YDR452W_M8 [Golgi]

4500. YDR452W_M8_GNG_G4_mature_Direct vacuol transit pathway_Apl6p_Aps3p_Apm3p_Apl5p_Vam3p_Clc1p_Chc1p_Arf1p_Swa2p_Vps1p
   4 H2O [cytoplasm] + 4 GTP [cytoplasm] + YDR452W_M8_GNG_G4_mature [Golgi] -> 4 H+ [cytoplasm] + 4 phosphate [cytoplasm] + 4 GDP [cytoplasm] + YDR452W_folding [vacuolar membrane]

4501. r_4333_2_fwd_complex_formation
   YDR452W_folding [vacuolar membrane] -> r_4333_2_fwd_complex [cytoplasm]

4502. r_4333_2_rvs_complex_formation
   YDR452W_folding [vacuolar membrane] -> r_4333_2_rvs_complex [cytoplasm]

4503. r_4335_complex_formation
   YDR452W_folding [vacuolar membrane] -> r_4335_complex [cytoplasm]

4504. r_4403_2_complex_formation
   YDR452W_folding [vacuolar membrane] -> r_4403_2_complex [cytoplasm]

4505. YDR453C_Post_translation_PSTA_sec_BIP_NEFS_complex
   5 H2O [cytoplasm] + 5 ATP [cytoplasm] + YDR453C_translocate_3 [cytoplasm] -> 5 H+ [cytoplasm] + 5 phosphate [cytoplasm] + 5 ADP [cytoplasm] + YDR453C [endoplasmic reticulum]

4506. YDR453C_DSB_Survaliancecplx formation of misfoled protein_Yos9p_Hrd1p_Hrd3p
   8 Ubiquitin_for_Transfer [cytoplasm] + YDR453C_DSB_misf_G5 [endoplasmic reticulum] -> 8 Ubiquitin [cytoplasm] + YDR453C_DSB_misf_G6 [cytoplasm]

4507. YDR453C_DSB_COPII_common_ERGLA_Sec12p_Sar1p_Sec23p_Sec24p_Erv29p COPII formation
   YDR453C_DSB_COP_coated [endoplasmic reticulum] -> YDR453C_DSB_COP_coated [cytoplasm]

4508. YDR453C_DSB_COPII_common_ERGLA_Ypt1p_Uso1p_bug1p_Bet3p_Bet5p_Trs20p_Trs23p_Trs31p_Trs33p COPII fusion
   H2O [cytoplasm] + GTP [cytoplasm] + YDR453C_DSB_COP_coated [cytoplasm] -> H+ [cytoplasm] + phosphate [cytoplasm] + GDP [cytoplasm] + YDR453C_DSB [Golgi]

4509. YDR453C DSB mature transportFromGolgiToOthercompartment
   YDR453C_DSB_mature [Golgi] -> YDR453C_folding [cytoplasm]

4510. r_0550_1_complex_formation
   10 YDR453C_folding [cytoplasm] + 2 YGR209C_folding [Golgi membrane] -> r_0550_1_complex [cytoplasm]

4511. r_0550_2_complex_formation
   10 YDR453C_folding [cytoplasm] + YLR043C_folding [Golgi membrane] -> r_0550_2_complex [cytoplasm]

4512. Importing YDR454C into n
   YDR454C_peptide [cytoplasm] -> YDR454C_peptide [nucleus]

4513. export YDR454C subunit from n
   YDR454C_subunit [nucleus] -> YDR454C_subunit [cytoplasm]

4514. YDR456W Signal peptidase
   H2O [cytoplasm] + YDR456W_translocate_3 [cytoplasm] -> YDR456W [endoplasmic reticulum] + YDR456W_sp [endoplasmic reticulum]

4515. YDR456W_export sp to cytosol
   YDR456W_sp [endoplasmic reticulum] -> YDR456W_sp [cytoplasm]

4516. YDR456W M9 ERADM sec Sbh1p Sss1p Ssh1p Cdc48p Ubx2p Ufd1p Npl4p complex
   8 Ubiquitin_for_Transfer [cytoplasm] + YDR456W_M9_misf_G5 [endoplasmic reticulum] -> 8 Ubiquitin [cytoplasm] + YDR456W_M9_misf_G6 [cytoplasm]

4517. YDR456W M9 ERAD sec Dsk2p Rad23p Png1p Uba1p complex
   YDR456W_M9_misf_G6 [cytoplasm] -> 8 N-acetyl-alpha-D-glucosamine 1-phosphate [cytoplasm] + 28 D-mannose [endoplasmic reticulum] + YDR456W_misfolding [cytoplasm]

4518. YDR456W_M8_COPII_common_ERGLA_Sec12p_Sar1p_Sec23p_Sec24p_Erv29p COPII formation
   YDR456W_M8_COP_coated [endoplasmic reticulum] -> YDR456W_M8_COP_coated [cytoplasm]

4519. YDR456W_M8_COPII_common_ERGLA_Ypt1p_Uso1p_bug1p_Bet3p_Bet5p_Trs20p_Trs23p_Trs31p_Trs33p COPII fusion
   H2O [cytoplasm] + GTP [cytoplasm] + YDR456W_M8_COP_coated [cytoplasm] -> H+ [cytoplasm] + phosphate [cytoplasm] + GDP [cytoplasm] + YDR456W_M8 [Golgi]

4520. YDR456W M8 GNG G4 mature GLER COPI formation Arf1p Gea1p Gea2p Rer1p Erd2p Cop1p Sec26p Sec27p Sec21p Ret2p Sec28p Ret3p
   2 H2O [cytoplasm] + 2 GTP [cytoplasm] + YDR456W_M8_GNG_G4_mature [Golgi] -> 2 H+ [cytoplasm] + 2 phosphate [cytoplasm] + 2 GDP [cytoplasm] + YDR456W_M8_GNG_G4_mature_COPI_G1 [cytoplasm]

4521. YDR456W M8 GNG G4 mature GLER COPI uncoating and fission Rer1p Ret2p Cop1p Sec27p Sec21p Bet1p
   YDR456W_M8_GNG_G4_mature_COPI_G1 [cytoplasm] -> YDR456W_mature [endoplasmic reticulum]

4522. YDR456W_M8_GNG_G4_mature_GLER3_final demand
   YDR456W_mature [endoplasmic reticulum] -> YDR456W_folding [endoplasmic reticulum membrane]

4523. r_1249_1_fwd_complex_formation
   YDR456W_folding [endoplasmic reticulum membrane] -> r_1249_1_fwd_complex [cytoplasm]

4524. r_1249_1_rvs_complex_formation
   YDR456W_folding [endoplasmic reticulum membrane] -> r_1249_1_rvs_complex [cytoplasm]

4525. r_1258_1_fwd_complex_formation
   YDR456W_folding [endoplasmic reticulum membrane] -> r_1258_1_fwd_complex [cytoplasm]

4526. r_1258_1_rvs_complex_formation
   YDR456W_folding [endoplasmic reticulum membrane] -> r_1258_1_rvs_complex [cytoplasm]

4527. YDR481C_Post_translation_PSTA_sec_BIP_NEFS_complex
   14 H2O [cytoplasm] + 14 ATP [cytoplasm] + YDR481C_translocate_3 [cytoplasm] -> 14 H+ [cytoplasm] + 14 phosphate [cytoplasm] + 14 ADP [cytoplasm] + YDR481C [endoplasmic reticulum]

4528. YDR481C_M9_Survaliancecplx formation of misfoled protein_Yos9p_Hrd1p_Hrd3p
   8 Ubiquitin_for_Transfer [cytoplasm] + YDR481C_M9_misf_G5 [endoplasmic reticulum] -> 8 Ubiquitin [cytoplasm] + YDR481C_M9_misf_G6 [cytoplasm]

4529. YDR481C M9 ERAD sec Dsk2p Rad23p Png1p Uba1p complex
   YDR481C_M9_misf_G6 [cytoplasm] -> 4 N-acetyl-alpha-D-glucosamine 1-phosphate [cytoplasm] + 14 D-mannose [endoplasmic reticulum] + YDR481C_misfolding [cytoplasm]

4530. YDR481C_M8_COPII_common_ERGLA_Sec12p_Sar1p_Sec23p_Sec24p_Erv29p COPII formation
   YDR481C_M8_COP_coated [endoplasmic reticulum] -> YDR481C_M8_COP_coated [cytoplasm]

4531. YDR481C_M8_COPII_common_ERGLA_Ypt1p_Uso1p_bug1p_Bet3p_Bet5p_Trs20p_Trs23p_Trs31p_Trs33p COPII fusion
   H2O [cytoplasm] + GTP [cytoplasm] + YDR481C_M8_COP_coated [cytoplasm] -> H+ [cytoplasm] + phosphate [cytoplasm] + GDP [cytoplasm] + YDR481C_M8 [Golgi]

4532. YDR481C M8 GNG G4 mature CPYI Gga1p Gga2p Arf1p Apl4p Apl2p Apm1p Aps1p Chc1p Clc1p Pep12p Vps45p Vps5p Swa2p
   4 H2O [cytoplasm] + 4 GTP [cytoplasm] + YDR481C_M8_GNG_G4_mature [Golgi] -> 4 H+ [cytoplasm] + 4 phosphate [cytoplasm] + 4 GDP [cytoplasm] + YDR481C_M8_GNG_G4_mature_CPY_G1 [vacuole]

4533. YDR481C M8 GNG G4 mature CPYII Vps4p Vps27p Apl6p Aps3p Apm3p Apl5p Vam3p
   H2O [cytoplasm] + ATP [cytoplasm] + YDR481C_M8_GNG_G4_mature_CPY_G1 [vacuole] -> H+ [cytoplasm] + phosphate [cytoplasm] + ADP [cytoplasm] + YDR481C_folding [vacuole]

4534. r_0188_complex_formation
   YDR481C_folding [vacuole] -> r_0188_complex [cytoplasm]

4535. YDR483W Signal peptidase
   H2O [cytoplasm] + YDR483W_translocate_3 [cytoplasm] -> YDR483W [endoplasmic reticulum] + YDR483W_sp [endoplasmic reticulum]

4536. YDR483W_export sp to cytosol
   YDR483W_sp [endoplasmic reticulum] -> YDR483W_sp [cytoplasm]

4537. YDR483W_M9_Survaliancecplx formation of misfoled protein_Yos9p_Hrd1p_Hrd3p
   8 Ubiquitin_for_Transfer [cytoplasm] + YDR483W_M9_misf_G5 [endoplasmic reticulum] -> 8 Ubiquitin [cytoplasm] + YDR483W_M9_misf_G6 [cytoplasm]

4538. YDR483W M9 ERAD sec Dsk2p Rad23p Png1p Uba1p complex
   YDR483W_M9_misf_G6 [cytoplasm] -> 2 N-acetyl-alpha-D-glucosamine 1-phosphate [cytoplasm] + 7 D-mannose [endoplasmic reticulum] + YDR483W_misfolding [cytoplasm]

4539. YDR483W_M8_COPII_common_ERGLA_Sec12p_Sar1p_Sec23p_Sec24p_Erv29p COPII formation
   YDR483W_M8_COP_coated [endoplasmic reticulum] -> YDR483W_M8_COP_coated [cytoplasm]

4540. YDR483W_M8_COPII_common_ERGLA_Ypt1p_Uso1p_bug1p_Bet3p_Bet5p_Trs20p_Trs23p_Trs31p_Trs33p COPII fusion
   H2O [cytoplasm] + GTP [cytoplasm] + YDR483W_M8_COP_coated [cytoplasm] -> H+ [cytoplasm] + phosphate [cytoplasm] + GDP [cytoplasm] + YDR483W_M8 [Golgi]

4541. YDR483W M8 GNG G4 mature transportFromGolgiToOthercompartment
   YDR483W_M8_GNG_G4_mature [Golgi] -> YDR483W_folding [Golgi membrane]

4542. r_0192_3_complex_formation
   2 YDR483W_folding [Golgi membrane] -> r_0192_3_complex [cytoplasm]

4543. sec_Kre2p_ktr1p_ktr3p_complex_formation
   YBR205W_folding [cytoplasm] + YDR483W_folding [Golgi membrane] + YOR099W_folding [Golgi membrane] -> sec_Kre2p_ktr1p_ktr3p_complex [Golgi membrane]

4544. Importing YDR487C into m
   YDR487C_peptide [cytoplasm] -> YDR487C_peptide [mitochondrion]

4545. export YDR487C subunit from m
   YDR487C_subunit [mitochondrion] -> YDR487C_subunit [cytoplasm]

4546. YDR497C_Post_translation_PSTA_sec_BIP_NEFS_complex
   15 H2O [cytoplasm] + 15 ATP [cytoplasm] + YDR497C_translocate_3 [cytoplasm] -> 15 H+ [cytoplasm] + 15 phosphate [cytoplasm] + 15 ADP [cytoplasm] + YDR497C [endoplasmic reticulum]

4547. YDR497C_M9_Survaliancecplx formation of misfoled protein_Yos9p_Hrd1p_Hrd3p
   8 Ubiquitin_for_Transfer [cytoplasm] + YDR497C_M9_misf_G5 [endoplasmic reticulum] -> 8 Ubiquitin [cytoplasm] + YDR497C_M9_misf_G6 [cytoplasm]

4548. YDR497C M9 ERAD sec Dsk2p Rad23p Png1p Uba1p complex
   YDR497C_M9_misf_G6 [cytoplasm] -> 2 N-acetyl-alpha-D-glucosamine 1-phosphate [cytoplasm] + 7 D-mannose [endoplasmic reticulum] + YDR497C_misfolding [cytoplasm]

4549. YDR497C_M8_COPII_common_ERGLA_Sec12p_Sar1p_Sec23p_Sec24p_Erv29p COPII formation
   YDR497C_M8_COP_coated [endoplasmic reticulum] -> YDR497C_M8_COP_coated [cytoplasm]

4550. YDR497C_M8_COPII_common_ERGLA_Ypt1p_Uso1p_bug1p_Bet3p_Bet5p_Trs20p_Trs23p_Trs31p_Trs33p COPII fusion
   H2O [cytoplasm] + GTP [cytoplasm] + YDR497C_M8_COP_coated [cytoplasm] -> H+ [cytoplasm] + phosphate [cytoplasm] + GDP [cytoplasm] + YDR497C_M8 [Golgi]

4551. YDR497C M8 GNG G4 mature LDSV Arf1p Sec3p Sec5p Sec6p Sec8p Sec10p Sec15p Exo70p Exo84p Sec4p Chc1p Clc1p
   H2O [cytoplasm] + GTP [cytoplasm] + YDR497C_M8_GNG_G4_mature [Golgi] -> H+ [cytoplasm] + phosphate [cytoplasm] + GDP [cytoplasm] + YDR497C_folding [cell envelope]

4552. r_1177_1_complex_formation
   YDR497C_folding [cell envelope] -> r_1177_1_complex [cytoplasm]

4553. YDR503C Signal peptidase
   H2O [cytoplasm] + YDR503C_translocate_3 [cytoplasm] -> YDR503C [endoplasmic reticulum] + YDR503C_sp [endoplasmic reticulum]

4554. YDR503C_export sp to cytosol
   YDR503C_sp [endoplasmic reticulum] -> YDR503C_sp [cytoplasm]

4555. YDR503C_Survaliancecplx formation of misfoled protein_Yos9p_Hrd1p_Hrd3p
   8 Ubiquitin_for_Transfer [cytoplasm] + YDR503C_misf_G5 [endoplasmic reticulum] -> 8 Ubiquitin [cytoplasm] + YDR503C_misf_G6 [cytoplasm]

4556. YDR503C_COPII_common_ERGLA_Sec12p_Sar1p_Sec23p_Sec24p_Erv29p COPII formation
   YDR503C_COP_coated [endoplasmic reticulum] -> YDR503C_COP_coated [cytoplasm]

4557. YDR503C_COPII_common_ERGLA_Ypt1p_Uso1p_bug1p_Bet3p_Bet5p_Trs20p_Trs23p_Trs31p_Trs33p COPII fusion
   H2O [cytoplasm] + GTP [cytoplasm] + YDR503C_COP_coated [cytoplasm] -> H+ [cytoplasm] + phosphate [cytoplasm] + GDP [cytoplasm] + YDR503C [Golgi]

4558. YDR503C mature LDSV Arf1p Sec3p Sec5p Sec6p Sec8p Sec10p Sec15p Exo70p Exo84p Sec4p Chc1p Clc1p
   H2O [cytoplasm] + GTP [cytoplasm] + YDR503C_mature [Golgi] -> H+ [cytoplasm] + phosphate [cytoplasm] + GDP [cytoplasm] + YDR503C_folding [cell envelope]

4559. r_2360_complex_formation
   YDR503C_folding [cell envelope] -> r_2360_complex [cytoplasm]

4560. r_2361_complex_formation
   YDR503C_folding [cell envelope] -> r_2361_complex [cytoplasm]

4561. r_2362_complex_formation
   YDR503C_folding [cell envelope] -> r_2362_complex [cytoplasm]

4562. r_2363_complex_formation
   YDR503C_folding [cell envelope] -> r_2363_complex [cytoplasm]

4563. r_2364_complex_formation
   YDR503C_folding [cell envelope] -> r_2364_complex [cytoplasm]

4564. r_2365_complex_formation
   YDR503C_folding [cell envelope] -> r_2365_complex [cytoplasm]

4565. r_2366_complex_formation
   YDR503C_folding [cell envelope] -> r_2366_complex [cytoplasm]

4566. r_2367_complex_formation
   YDR503C_folding [cell envelope] -> r_2367_complex [cytoplasm]

4567. r_3232_complex_formation
   YDR503C_folding [cell envelope] -> r_3232_complex [cytoplasm]

4568. r_3233_complex_formation
   YDR503C_folding [cell envelope] -> r_3233_complex [cytoplasm]

4569. r_3234_complex_formation
   YDR503C_folding [cell envelope] -> r_3234_complex [cytoplasm]

4570. r_3235_complex_formation
   YDR503C_folding [cell envelope] -> r_3235_complex [cytoplasm]

4571. r_3236_complex_formation
   YDR503C_folding [cell envelope] -> r_3236_complex [cytoplasm]

4572. r_3237_complex_formation
   YDR503C_folding [cell envelope] -> r_3237_complex [cytoplasm]

4573. r_3238_complex_formation
   YDR503C_folding [cell envelope] -> r_3238_complex [cytoplasm]

4574. r_3239_complex_formation
   YDR503C_folding [cell envelope] -> r_3239_complex [cytoplasm]

4575. r_3248_complex_formation
   YDR503C_folding [cell envelope] -> r_3248_complex [cytoplasm]

4576. r_3249_complex_formation
   YDR503C_folding [cell envelope] -> r_3249_complex [cytoplasm]

4577. r_3250_complex_formation
   YDR503C_folding [cell envelope] -> r_3250_complex [cytoplasm]

4578. r_3251_complex_formation
   YDR503C_folding [cell envelope] -> r_3251_complex [cytoplasm]

4579. Importing YDR508C into m
   YDR508C_peptide [cytoplasm] -> YDR508C_peptide [mitochondrion]

4580. export YDR508C subunit from m
   YDR508C_subunit [mitochondrion] -> YDR508C_subunit [cytoplasm]

4581. YDR513W Signal peptidase
   H2O [cytoplasm] + YDR513W_translocate_3 [cytoplasm] -> YDR513W [endoplasmic reticulum] + YDR513W_sp [endoplasmic reticulum]

4582. YDR513W_export sp to cytosol
   YDR513W_sp [endoplasmic reticulum] -> YDR513W_sp [cytoplasm]

4583. YDR513W_DSB_Survaliancecplx formation of misfoled protein_Yos9p_Hrd1p_Hrd3p
   8 Ubiquitin_for_Transfer [cytoplasm] + YDR513W_DSB_misf_G5 [endoplasmic reticulum] -> 8 Ubiquitin [cytoplasm] + YDR513W_DSB_misf_G6 [cytoplasm]

4584. YDR513W_DSB_COPII_common_ERGLA_Sec12p_Sar1p_Sec23p_Sec24p_Erv29p COPII formation
   YDR513W_DSB_COP_coated [endoplasmic reticulum] -> YDR513W_DSB_COP_coated [cytoplasm]

4585. YDR513W_DSB_COPII_common_ERGLA_Ypt1p_Uso1p_bug1p_Bet3p_Bet5p_Trs20p_Trs23p_Trs31p_Trs33p COPII fusion
   H2O [cytoplasm] + GTP [cytoplasm] + YDR513W_DSB_COP_coated [cytoplasm] -> H+ [cytoplasm] + phosphate [cytoplasm] + GDP [cytoplasm] + YDR513W_DSB [Golgi]

4586. YDR513W DSB mature transportFromGolgiToOthercompartment
   YDR513W_DSB_mature [Golgi] -> YDR513W_folding [cytoplasm]

4587. Importing YDR529C into m
   YDR529C_peptide [cytoplasm] -> YDR529C_peptide [mitochondrion]

4588. export YDR529C subunit from m
   YDR529C_subunit [mitochondrion] -> YDR529C_subunit [cytoplasm]

4589. Importing YDR530C into n
   YDR530C_peptide [cytoplasm] -> YDR530C_peptide [nucleus]

4590. export YDR530C subunit from n
   YDR530C_subunit [nucleus] -> YDR530C_subunit [cytoplasm]

4591. YDR536W_Post_translation_PSTA_sec_BIP_NEFS_complex
   14 H2O [cytoplasm] + 14 ATP [cytoplasm] + YDR536W_translocate_3 [cytoplasm] -> 14 H+ [cytoplasm] + 14 phosphate [cytoplasm] + 14 ADP [cytoplasm] + YDR536W [endoplasmic reticulum]

4592. YDR536W_M9_Survaliancecplx formation of misfoled protein_Yos9p_Hrd1p_Hrd3p
   8 Ubiquitin_for_Transfer [cytoplasm] + YDR536W_M9_misf_G5 [endoplasmic reticulum] -> 8 Ubiquitin [cytoplasm] + YDR536W_M9_misf_G6 [cytoplasm]

4593. YDR536W M9 ERAD sec Dsk2p Rad23p Png1p Uba1p complex
   YDR536W_M9_misf_G6 [cytoplasm] -> 4 N-acetyl-alpha-D-glucosamine 1-phosphate [cytoplasm] + 14 D-mannose [endoplasmic reticulum] + YDR536W_misfolding [cytoplasm]

4594. YDR536W_M8_COPII_common_ERGLA_Sec12p_Sar1p_Sec23p_Sec24p_Erv29p COPII formation
   YDR536W_M8_COP_coated [endoplasmic reticulum] -> YDR536W_M8_COP_coated [cytoplasm]

4595. YDR536W_M8_COPII_common_ERGLA_Ypt1p_Uso1p_bug1p_Bet3p_Bet5p_Trs20p_Trs23p_Trs31p_Trs33p COPII fusion
   H2O [cytoplasm] + GTP [cytoplasm] + YDR536W_M8_COP_coated [cytoplasm] -> H+ [cytoplasm] + phosphate [cytoplasm] + GDP [cytoplasm] + YDR536W_M8 [Golgi]

4596. YDR536W M8 GNG G4 mature LDSV Arf1p Sec3p Sec5p Sec6p Sec8p Sec10p Sec15p Exo70p Exo84p Sec4p Chc1p Clc1p
   H2O [cytoplasm] + GTP [cytoplasm] + YDR536W_M8_GNG_G4_mature [Golgi] -> H+ [cytoplasm] + phosphate [cytoplasm] + GDP [cytoplasm] + YDR536W_folding [cell envelope]

4597. r_1135_1_complex_formation
   YDR536W_folding [cell envelope] -> r_1135_1_complex [cytoplasm]

4598. r_1166_6_complex_formation
   YDR536W_folding [cell envelope] -> r_1166_6_complex [cytoplasm]

4599. r_1171_1_complex_formation
   YDR536W_folding [cell envelope] -> r_1171_1_complex [cytoplasm]

4600. Importing YDR538W into m
   YDR538W_peptide [cytoplasm] -> YDR538W_peptide [mitochondrion]

4601. export YDR538W subunit from m
   YDR538W_subunit [mitochondrion] -> YDR538W_subunit [cytoplasm]

4602. YEL004W Signal peptidase
   H2O [cytoplasm] + YEL004W_translocate_3 [cytoplasm] -> YEL004W [endoplasmic reticulum] + YEL004W_sp [endoplasmic reticulum]

4603. YEL004W_export sp to cytosol
   YEL004W_sp [endoplasmic reticulum] -> YEL004W_sp [cytoplasm]

4604. YEL004W_ERADM_sec_Sbh1p_Sss1p_Ssh1p_Cdc48p_Ubx2p_Ufd1p_Npl4p_complex
   8 Ubiquitin_for_Transfer [cytoplasm] + YEL004W_misf_G5 [endoplasmic reticulum] -> 8 Ubiquitin [cytoplasm] + YEL004W_misf_G6 [cytoplasm]

4605. YEL004W_COPII_common_ERGLA_Sec12p_Sar1p_Sec23p_Sec24p_Erv29p COPII formation
   YEL004W_COP_coated [endoplasmic reticulum] -> YEL004W_COP_coated [cytoplasm]

4606. YEL004W_COPII_common_ERGLA_Ypt1p_Uso1p_bug1p_Bet3p_Bet5p_Trs20p_Trs23p_Trs31p_Trs33p COPII fusion
   H2O [cytoplasm] + GTP [cytoplasm] + YEL004W_COP_coated [cytoplasm] -> H+ [cytoplasm] + phosphate [cytoplasm] + GDP [cytoplasm] + YEL004W [Golgi]

4607. YEL004W mature GLER COPI formation Arf1p Gea1p Gea2p Rer1p Erd2p Cop1p Sec26p Sec27p Sec21p Ret2p Sec28p Ret3p
   2 H2O [cytoplasm] + 2 GTP [cytoplasm] + YEL004W_mature [Golgi] -> 2 H+ [cytoplasm] + 2 phosphate [cytoplasm] + 2 GDP [cytoplasm] + YEL004W_mature_COPI_G1 [cytoplasm]

4608. YEL004W mature GLER COPI uncoating and fission Rer1p Ret2p Cop1p Sec27p Sec21p Bet1p
   YEL004W_mature_COPI_G1 [cytoplasm] -> YEL004W_mature [endoplasmic reticulum]

4609. Importing YEL006W into m
   YEL006W_peptide [cytoplasm] -> YEL006W_peptide [mitochondrion]

4610. export YEL006W subunit from m
   YEL006W_subunit [mitochondrion] -> YEL006W_subunit [cytoplasm]

4611. YEL017C_A Signal peptidase
   H2O [cytoplasm] + YEL017C_A_translocate_3 [cytoplasm] -> YEL017C_A [endoplasmic reticulum] + YEL017C_A_sp [endoplasmic reticulum]

4612. YEL017C_A_export sp to cytosol
   YEL017C_A_sp [endoplasmic reticulum] -> YEL017C_A_sp [cytoplasm]

4613. YEL017C_A_Survaliancecplx formation of misfoled protein_Yos9p_Hrd1p_Hrd3p
   8 Ubiquitin_for_Transfer [cytoplasm] + YEL017C_A_misf_G5 [endoplasmic reticulum] -> 8 Ubiquitin [cytoplasm] + YEL017C_A_misf_G6 [cytoplasm]

4614. YEL017C_A_COPII_common_ERGLA_Sec12p_Sar1p_Sec23p_Sec24p_Erv29p COPII formation
   YEL017C_A_COP_coated [endoplasmic reticulum] -> YEL017C_A_COP_coated [cytoplasm]

4615. YEL017C_A_COPII_common_ERGLA_Ypt1p_Uso1p_bug1p_Bet3p_Bet5p_Trs20p_Trs23p_Trs31p_Trs33p COPII fusion
   H2O [cytoplasm] + GTP [cytoplasm] + YEL017C_A_COP_coated [cytoplasm] -> H+ [cytoplasm] + phosphate [cytoplasm] + GDP [cytoplasm] + YEL017C_A [Golgi]

4616. YEL017C A mature LDSV Arf1p Sec3p Sec5p Sec6p Sec8p Sec10p Sec15p Exo70p Exo84p Sec4p Chc1p Clc1p
   H2O [cytoplasm] + GTP [cytoplasm] + YEL017C_A_mature [Golgi] -> H+ [cytoplasm] + phosphate [cytoplasm] + GDP [cytoplasm] + YEL017C_A_folding [cell envelope]